Snodgrassella_alvi_wkB2GF (mSoraya/microbial_interactions): Glycolysis / Gluconeogenesis
Organism: Snodgrassella alvi wkB2
17 reactions and 18 genes.
The model file names no subsystems; reactions are grouped by the subsystem or pathway that their identifiers have in BiGG, VMH, KEGG or MetaCyc, so a group may be only a fragment of its pathway.

1. Alcohol dehydrogenase (ethanol, NADP), EC 1.1.1.1, 1.1.1.184, 1.1.1.2
   Ethanol + Nicotinamide adenine dinucleotide phosphate <-> Acetaldehyde + H+ + Nicotinamide adenine dinucleotide phosphate - reduced  (cytosol)
   Genes: SALWKB2_RS03265 [WP_025330258_1] or SALWKB2_RS07905 [WP_025331133_1]

2. Enolase, EC 4.2.1.11
   D-Glycerate 2-phosphate <-> H2O + Phosphoenolpyruvate  (cytosol)
   Genes: eno [WP_025330984_1]

3. Pyruvate kinase, EC 2.7.1.40
   ADP + H+ + Phosphoenolpyruvate -> ATP + Pyruvate  (cytosol)
   Genes: fabF [WP_025331392_1]

4. L-lactate dehydrogenase, EC 1.1.1.27
   L-Lactate + Nicotinamide adenine dinucleotide <-> H+ + Nicotinamide adenine dinucleotide - reduced + Pyruvate  (cytosol)
   Genes: SALWKB2_RS11115 [WP_025331749_1]

5. Pyruvate dehydrogenase, EC 2.3.1.12
   Coenzyme A + Nicotinamide adenine dinucleotide + Pyruvate -> Acetyl-CoA + CO2 + Nicotinamide adenine dinucleotide - reduced  (cytosol)
   Genes: (WP_025330388.1 and aceF [WP_025330389_1] and lpdA [WP_025330390_1]) or (WP_025330388.1 and aceF [WP_025330389_1] and lpdA [WP_038648902_1])

6. Phosphoenolpyruvate synthase, EC 2.7.9.2
   ATP + H2O + Pyruvate -> AMP + 2 H+ + Phosphoenolpyruvate + Phosphate  (cytosol)
   Genes: ppsA [WP_025330643_1]

7. Fructose-bisphosphate aldolase, EC 4.1.2.13
   D-Fructose 1,6-bisphosphate <-> Dihydroxyacetone phosphate + Glyceraldehyde 3-phosphate  (cytosol)
   Genes: fba [WP_025331513_1]

8. Triose-phosphate isomerase, EC 5.3.1.1
   Dihydroxyacetone phosphate <-> Glyceraldehyde 3-phosphate  (cytosol)
   Genes: tpiA [WP_025331459_1]

9. Glyceraldehyde-3-phosphate dehydrogenase, EC 1.2.1.59
   Glyceraldehyde 3-phosphate + Nicotinamide adenine dinucleotide + Phosphate <-> 3-Phospho-D-glyceroyl phosphate + H+ + Nicotinamide adenine dinucleotide - reduced  (cytosol)
   Genes: gap [WP_025329870_1]

10. Glyceraldehyde-3-phosphate dehydrogenase (NAD(P)+) (phosphorylating), EC 1.2.1.59
   3-Phospho-D-glyceroyl phosphate + H+ + Nicotinamide adenine dinucleotide phosphate - reduced -> Glyceraldehyde 3-phosphate + Nicotinamide adenine dinucleotide phosphate + Phosphate  (cytosol)
   Genes: gap [WP_025329870_1]

11. Phosphoglycerate kinase, EC 2.7.2.3
   3-Phospho-D-glycerate + ATP <-> 3-Phospho-D-glyceroyl phosphate + ADP  (cytosol)
   Genes: SALWKB2_RS01810 [WP_025329981_1]

12. Fructose-bisphosphatase, EC 3.1.3.11
   D-Fructose 1,6-bisphosphate + H2O -> D-Fructose 6-phosphate + Phosphate  (cytosol)
   Genes: WP_025330860.1

13. Glucose-6-phosphate isomerase, EC 5.3.1.9
   D-Glucose 6-phosphate <-> D-Fructose 6-phosphate  (cytosol)
   Genes: pgi [WP_025331710_1]

14. Phosphoglycerate mutase, EC 5.4.2.12
   D-Glycerate 2-phosphate <-> 3-Phospho-D-glycerate  (cytosol)
   Genes: SALWKB2_RS01760 [WP_025329971_1] or gpmI [WP_025330646_1]

15. Glycogen phosphorylase
   Glycogen + Phosphate -> D-Glucose 1-phosphate  (cytosol)

16. Glucose-1-phosphate adenylyltransferase, EC 2.7.7.27
   ATP + D-Glucose 1-phosphate + H+ -> ADPglucose + Diphosphate  (cytosol)
   Genes: galU [WP_025331551_1]

17. Glycogen synthase (ADPGlc), EC 2.4.1.21
   ADPglucose -> ADP + Glycogen + H+  (cytosol)

Genes: SALWKB2_RS03265, SALWKB2_RS07905, eno, fba, WP_025330860.1, gap, galU, SALWKB2_RS11115, WP_025330388.1, aceF, lpdA, pgi, SALWKB2_RS01810, SALWKB2_RS01760, gpmI, ppsA, fabF, tpiA